A KEGG organism pathway
Organism: Lysobacter antibioticus 76 (Prokaryotes > Bacteria > other Gammaproteobacteria > Lysobacter)
Projected from a reference pathway through KEGG orthologs, so not all of it need apply to this organism.

Reaction sequence 1
Step 1: Acetyl-CoA + Oxaloacetate <=> Citrate. Citrate + CoA <=> Acetyl-CoA + H2O + Oxaloacetate (R00351, EC 2.3.3.1, 2.3.3.5). Catalysed by citrate synthase: gltA (LA76x_4161); 2-methylcitrate synthase: LA76x_3876.
Step 2: Citrate <=> Isocitrate. Citrate <=> cis-Aconitate + H2O (R01325, EC 4.2.1.3). Catalysed by aconitate hydratase 2 / 2-methylisocitrate dehydratase: acnB (LA76x_2789); aconitate hydratase A / 2-methylisocitrate dehydratase: acnA (LA76x_2791). Then: Isocitrate <=> cis-Aconitate + H2O (R01900, EC 4.2.1.3). Catalysed by aconitate hydratase 2 / 2-methylisocitrate dehydratase: acnB; aconitate hydratase A / 2-methylisocitrate dehydratase: acnA. Alternatively: Citrate <=> Isocitrate (R01324, EC 4.2.1.3). Catalysed by aconitate hydratase 2 / 2-methylisocitrate dehydratase: acnB; aconitate hydratase A / 2-methylisocitrate dehydratase: acnA.
Step 3: Isocitrate => 2-Oxoglutarate. Isocitrate + NADP+ <=> Oxalosuccinate + NADPH + H+ (R01899, EC 1.1.1.42). Catalysed by isocitrate dehydrogenase: icd (LA76x_5159). Then: Oxalosuccinate <=> 2-Oxoglutarate + CO2 (R00268, EC 1.1.1.42). Catalysed by isocitrate dehydrogenase: icd. Alternatively: Isocitrate + NADP+ <=> 2-Oxoglutarate + CO2 + NADPH + H+ (R00267, EC 1.1.1.42). Catalysed by isocitrate dehydrogenase: icd. Alternatively: Isocitrate + NAD+ <=> 2-Oxoglutarate + CO2 + NADH + H+ (R00709, EC 1.1.1.41). Catalysed by isocitrate dehydrogenase (NAD+): LA76x_3549.
Step 4: 2-Oxoglutarate + Enzyme N6-(lipoyl)lysine => [Dihydrolipoyllysine-residue succinyltransferase] S-succinyldihydrolipoyllysine. 2-Oxoglutarate + Thiamin diphosphate <=> 3-Carboxy-1-hydroxypropyl-ThPP + CO2 (R00621, EC 1.2.4.2). Catalysed by 2-oxoglutarate dehydrogenase E1 component: sucA (LA76x_2491). Then: 3-Carboxy-1-hydroxypropyl-ThPP + Enzyme N6-(lipoyl)lysine <=> [Dihydrolipoyllysine-residue succinyltransferase] S-succinyldihydrolipoyllysine + Thiamin diphosphate (R03316, EC 1.2.4.2). Catalysed by 2-oxoglutarate dehydrogenase E1 component: sucA. Alternatively: 2-Oxoglutarate + Enzyme N6-(lipoyl)lysine <=> [Dihydrolipoyllysine-residue succinyltransferase] S-succinyldihydrolipoyllysine + CO2 (R01700, EC 1.2.4.2). Catalysed by 2-oxoglutarate dehydrogenase E1 component: sucA.
Step 5: [Dihydrolipoyllysine-residue succinyltransferase] S-succinyldihydrolipoyllysine <=> Succinyl-CoA + Enzyme N6-(dihydrolipoyl)lysine. Succinyl-CoA + Enzyme N6-(dihydrolipoyl)lysine <=> CoA + [Dihydrolipoyllysine-residue succinyltransferase] S-succinyldihydrolipoyllysine (R02570, EC 2.3.1.61). Catalysed by 2-oxoglutarate dehydrogenase E2 component (dihydrolipoamide succinyltransferase): sucB (LA76x_2490).
Step 6: Enzyme N6-(dihydrolipoyl)lysine <=> Enzyme N6-(lipoyl)lysine. Enzyme N6-(dihydrolipoyl)lysine + NAD+ <=> Enzyme N6-(lipoyl)lysine + NADH + H+ (R07618, EC 1.8.1.4). Catalysed by dihydrolipoyl dehydrogenase: lpdA (LA76x_2489), lpdA (LA76x_4394).
Step 7: Succinyl-CoA <=> Succinate. ATP + Succinate + CoA <=> ADP + Orthophosphate + Succinyl-CoA (R00405, EC 6.2.1.5). Catalysed by succinyl-CoA synthetase alpha subunit: sucD (LA76x_1202); succinyl-CoA synthetase beta subunit: sucC (LA76x_1201).
Step 8: Succinate <=> Fumarate. Quinone + Succinate <=> Hydroquinone + Fumarate (R02164, EC 1.3.5.1). Catalysed by succinate dehydrogenase flavoprotein subunit: sdhA (LA76x_2196); succinate dehydrogenase iron-sulfur subunit: LA76x_2197; succinate dehydrogenase cytochrome b subunit: sdhC (LA76x_2194); succinate dehydrogenase membrane anchor subunit: sdhD (LA76x_2195).
Step 9: Fumarate <=> (S)-Malate. (S)-Malate <=> Fumarate + H2O (R01082, EC 4.2.1.2). Catalysed by fumarate hydratase, class I: LA76x_2174; fumarate hydratase, class II: LA76x_2502.
Step 10: (S)-Malate <=> Oxaloacetate. (S)-Malate + NAD+ <=> Oxaloacetate + NADH + H+ (R00342, EC 1.1.1.37). Catalysed by malate dehydrogenase: mdh (LA76x_3888).

Reaction sequence 2
Step 1: Pyruvate + Thiamin diphosphate => 2-(alpha-Hydroxyethyl)thiamine diphosphate. Pyruvate + Thiamin diphosphate <=> 2-(alpha-Hydroxyethyl)thiamine diphosphate + CO2 (R00014, EC 1.2.4.1). Catalysed by pyruvate dehydrogenase E1 component: aceE (LA76x_4505).
Step 2: 2-(alpha-Hydroxyethyl)thiamine diphosphate + Enzyme N6-(lipoyl)lysine <=> [Dihydrolipoyllysine-residue acetyltransferase] S-acetyldihydrolipoyllysine + Thiamin diphosphate (R03270, EC 1.2.4.1). Catalysed by pyruvate dehydrogenase E1 component: aceE.
Step 3: [Dihydrolipoyllysine-residue acetyltransferase] S-acetyldihydrolipoyllysine <=> Acetyl-CoA + Enzyme N6-(dihydrolipoyl)lysine. Acetyl-CoA + Enzyme N6-(dihydrolipoyl)lysine <=> CoA + [Dihydrolipoyllysine-residue acetyltransferase] S-acetyldihydrolipoyllysine (R02569, EC 2.3.1.12). Catalysed by pyruvate dehydrogenase E2 component (dihydrolipoyllysine-residue acetyltransferase): aceF (LA76x_4396).
- Alternative to steps 1-3: Pyruvate => Acetyl-CoA. Pyruvate + CoA + NAD+ <=> Acetyl-CoA + CO2 + NADH + H+ (R00209, EC 1.2.1.104). Catalysed by pyruvate dehydrogenase E1 component: aceE; dihydrolipoyl dehydrogenase: lpdA; pyruvate dehydrogenase E2 component (dihydrolipoyllysine-residue acetyltransferase): aceF.
Step 4: Enzyme N6-(dihydrolipoyl)lysine <=> Enzyme N6-(lipoyl)lysine. Reaction R07618 (lpdA), as in step 6 of reaction sequence 1.

Further reactions
- Oxaloacetate => Phosphoenolpyruvate. GTP + Oxaloacetate <=> GDP + Phosphoenolpyruvate + CO2 (R00431, EC 4.1.1.32). Catalysed by phosphoenolpyruvate carboxykinase (GTP): LA76x_1479.
- Oxaloacetate => Phosphoenolpyruvate. ITP + Oxaloacetate <=> IDP + Phosphoenolpyruvate + CO2 (R00726, EC 4.1.1.32). Catalysed by phosphoenolpyruvate carboxykinase (GTP): LA76x_1479.

The pathway described above: Citrate cycle (TCA cycle) - Lysobacter antibioticus 76
KEGG pathway lab00020
Class: Metabolism > Carbohydrate metabolism

The citrate cycle (TCA cycle, Krebs cycle) is an important aerobic pathway for the final steps of the oxidation of carbohydrates and fatty acids. The cycle starts with acetyl-CoA, the activated form of acetate, derived from glycolysis and pyruvate oxidation for carbohydrates and from beta oxidation of fatty acids. The two-carbon acetyl group in acetyl-CoA is transferred to the four-carbon compound of oxaloacetate to form the six-carbon compound of citrate. In a series of reactions two carbons in citrate are oxidized to CO2 and the reaction pathway supplies NADH for use in the oxidative phosphorylation and other metabolic processes. The pathway also supplies important precursor metabolites including 2-oxoglutarate. At the end of the cycle the remaining four-carbon part is transformed back to oxaloacetate. According to the genome sequence data, many organisms seem to lack genes for the full cycle, but contain genes for specific segments.

Modules complete in this genome
- Citrate cycle, first carbon oxidation, oxaloacetate => 2-oxoglutarate (M00010)
- Citrate cycle, second carbon oxidation, 2-oxoglutarate => oxaloacetate (M00011)
- Gluconeogenesis, oxaloacetate => fructose-6P (M00003)
- Citrate cycle (TCA cycle, Krebs cycle) (M00009)
- Pyruvate oxidation, pyruvate => acetyl-CoA (M00307)
- Methylcitrate cycle (M00982)
